Propanoate metabolism in an organism or community that the file does not name
Subsystem of E. lenta ATCC 25559 (complicatedZ/CGP), a genome-scale metabolic model of an organism or community that the file does not name. It holds 5 reactions and 9 genes.
The model file names no subsystems; reactions are grouped by the subsystem or pathway that their identifiers have in BiGG, VMH, KEGG or MetaCyc, so a group may be only a fragment of its pathway.

reaction | equation | compartment | EC | gene rule | PMID
Propionyladenylate:CoA propionyltransferase | CoA + Propionyladenylate → AMP + H+ + Propionyl-CoA | cytosol | 6.2.1.1, 6.2.1.17 | BGFGDJBK_00185 or BGFGDJBK_00192 or BGFGDJBK_01545 | -
propanoyl-CoA:phosphate propanoyltransferase | Phosphate + Propionyl-CoA ⇌ CoA + Propionyl phosphate | cytosol | 2.3.1.-, 2.3.1.222, 2.3.1.8 | BGFGDJBK_00212 | -
aldose reductase (methylglyoxal) | NADPH + H+ + 2-Oxopropanal ⇌ NADP + Acetol | cytosol | 1.1.1.- | BGFGDJBK_02507 | -
Propane-1,3-diol:NAD+ 1-oxidoreductase | NADH + H+ + Propanal ⇌ NAD + Optal | cytosol | 1.1.1.1, 1.1.1.202 | BGFGDJBK_02964 | -
2-oxobutanoate:ferredoxin 2-oxidoreductase (CoA-propanoylating) | CoA + 2-Oxobutyrate + 2 Oxidizedferredoxin → CO2 + H+ + Propionyl-CoA + 2 Reducedferredoxin | cytosol | 1.2.7.1, 1.2.7.2 | BGFGDJBK_01966 or BGFGDJBK_01967 or BGFGDJBK_01966 or BGFGDJBK_01968 | -